# Cardiolipin Biosynthesis CL(a-13:0/a-17:0/a-25:0/i-15:0)[rac] (SMP0418784)

Organism: Mus musculus
Category: Metabolite Pathway / Metabolic

## Description
Cardiolipin (CL) is an important component of the inner mitochondrial membrane where it constitutes about 20% of the total lipid composition. It is essential for the optimal function of numerous enzymes that are involved in mitochondrial energy metabolism (Wikipedia). Cardiolipin biosynthesis occurs mainly in the mitochondria, but there also exists an alternative synthesis route for CDP-diacylglycerol that takes place in the endoplasmic reticulum. This second route may supplement this pathway. All membrane-localized enzymes are coloured dark green in the image. First, dihydroxyacetone phosphate (or glycerone phosphate) from glycolysis is used by the cytosolic enzyme glycerol-3-phosphate dehydrogenase [NAD(+)] to synthesize sn-glycerol 3-phosphate. Second, the mitochondrial outer membrane enzyme glycerol-3-phosphate acyltransferase esterifies an acyl-group to the sn-1 position of sn-glycerol 3-phosphate to form 1-acyl-sn-glycerol 3-phosphate (lysophosphatidic acid or LPA). Third, the enzyme 1-acyl-sn-glycerol-3-phosphate acyltransferase converts LPA into phosphatidic acid (PA or 1,2-diacyl-sn-glycerol 3-phosphate) by esterifying an acyl-group to the sn-2 position of the glycerol backbone. PA is then transferred to the inner mitochondrial membrane to continue cardiolipin synthesis. Fourth, magnesium-dependent phosphatidate cytidylyltransferase catalyzes the conversion of PA into CDP-diacylglycerol. Fifth, CDP-diacylglycerol--glycerol-3-phosphate 3-phosphatidyltransferase synthesizes phosphatidylglycerophosphate (PGP). Sixth, phosphatidylglycerophosphatase and protein-tyrosine phosphatase dephosphorylates PGP to form phosphatidylglycerol (PG). Last, cardiolipin synthase catalyzes the synthesis of cardiolipin by transferring a phosphatidyl group from a second CDP-diacylglycerol to PG. It requires a divalent metal cation cofactor.

## Proteins
Glycerol-3-phosphate dehydrogenase [NAD(+)], cytoplasmic (Gpd1, P13707); Glycerol-3-phosphate dehydrogenase [NAD(+)], cytoplasmic (Gpd1, Q5DTS5); 1-Acyl-sn-glycerol-3-phosphate acyltransferase epsilon (Agpat5, Q9D1E8); 1-acyl-sn-glycerol-3-phosphate acyltransferase epsilon (Agpat5, Q8CGN6); Phosphatidate cytidylyltransferase 2 (Cds2, Q99L43); Phosphatidate cytidylyltransferase 2 (Cds2, Q6NSU1); CDP-diacylglycerol--glycerol-3-phosphate 3-phosphatidyltransferase, mitochondrial (Pgs1, Q8BHF7); CDP-diacylglycerol--glycerol-3-phosphate 3-phosphatidyltransferase, mitochondrial (Pgs1, Q8R4R7); Phosphatidylglycerophosphatase and protein-tyrosine phosphatase 1 (Ptpmt1, Q66GT5); Phosphatidylglycerophosphatase and protein-tyrosine phosphatase 1 (Ptpmt1, Q9D622); Glycerol-3-phosphate acyltransferase; Cardiolipin synthase

## Genes in the diagram
Gpam, Crls1

## Metabolites
Anteisoheptadecanoyl-CoA; Anteisotridecanoyl-CoA; CDP-DG(a-13:0/a-17:0); CDP-DG(a-25:0/i-15:0); Coenzyme A; Cytidine monophosphate; Cytidine triphosphate; Dihydroxyacetone phosphate; Glycerol 3-phosphate; Hydrogen Ion; LysoPA(a-13:0/0:0); NAD; NADH; PA(a-13:0/a-17:0); PG(16:0/16:0); PGP(a-13:0/a-17:0); Phosphate; Pyrophosphate; Water

## Reactions among these elements
1. Dihydroxyacetone phosphate + NADH => Glycerol 3-phosphate + NAD; enzyme: Glycerol-3-phosphate dehydrogenase [NAD(+)], cytoplasmic (Gpd1)
2. Anteisotridecanoyl-CoA + Glycerol 3-phosphate => Coenzyme A + LysoPA(a-13:0/0:0); enzyme: Glycerol-3-phosphate acyltransferase
3. LysoPA(a-13:0/0:0) + Anteisoheptadecanoyl-CoA => PA(a-13:0/a-17:0) + Coenzyme A; enzyme: 1-Acyl-sn-glycerol-3-phosphate acyltransferase epsilon
4. Cytidine triphosphate + PA(a-13:0/a-17:0) => Pyrophosphate + CDP-DG(a-13:0/a-17:0); enzyme: Phosphatidate cytidylyltransferase 2
5. CDP-DG(a-13:0/a-17:0) + Glycerol 3-phosphate => PGP(a-13:0/a-17:0) + Cytidine monophosphate; enzyme: CDP-diacylglycerol--glycerol-3-phosphate 3-phosphatidyltransferase, mitochondrial

## References
PMID 3027100, PMID 3755721, PMID 3015943, PMID 1721057, PMID 16682971, PMID 16141072